One subsystem of SRR9222050.asm1 (Gibbons-Lab/2021_microbiome_course_data), a genome-scale metabolic model of an organism or community that the file does not name: 6 reactions and 5 genes.
The model file names no subsystems; reactions are grouped by the subsystem or pathway that their identifiers have in BiGG, VMH, KEGG or MetaCyc, so a group may be only a fragment of its pathway.

1. Aldehyde dehydrogenase  formaldehyde  NAD, EC 1.2.1.46
   Formaldehyde + H2O + NAD+ → Formate + 2 H+ + NADH  (cytosol)
   Genes: k141_29_52

2. MYCTR
   2 Mycothiol (reduced) + NADP+ ⇌ H+ + Mycothiol (oxidized - dimer) + NADPH  (cytosol)
   Genes: k141_14_162

3. MYCTR2
   Oxidized glutathione + 2 Mycothiol (reduced) → 2 Reduced glutathione + Mycothiol (oxidized - dimer)  (cytosol)
   Genes: k141_14_162

4. Nitronate Monooxygenase
   Ethanolamine + Reduced FMN + O2 → Acetaldehyde + FMN C17H19N4O9P + Nitrite + 6 H+  (cytosol)
   Genes: k141_8_7

5. CMCBTFL
   Carboxymycobactin T (R=8 carbon, final carbon is carboxyl group) [cytosol] + Iron (Fe3+) [extracellular space] → Iron(III) chelated carboxymycobactin T (R=8 carbon, final carbon is carboxyl group) [cytosol]
   Genes: k141_29_111 and k141_34_174

6. CMCBTFU
   Iron(III) chelated carboxymycobactin T (R=8 carbon, final carbon is carboxyl group) → Carboxymycobactin T (R=8 carbon, final carbon is carboxyl group) + Iron (Fe3+) + H+  (cytosol)
   Genes: k141_29_111 and k141_34_174

Genes: k141_29_52, k141_29_111, k141_34_174, k141_14_162, k141_8_7

Subsystem: Redox Metabolism